Lactobacillus paracasei subsp. paracasei Lpp189 (Tjmoutinho/Lactobacillus): Atrazine degradation
Organism: Lacticaseibacillus paracasei subsp. paracasei Lpp189
4 reactions and 2 genes.
The model file names no subsystems; reactions are grouped by the subsystem or pathway that their identifiers have in BiGG, VMH, KEGG or MetaCyc, so a group may be only a fragment of its pathway.

1. rxn04779, EC 3.5.4.-
   H2O + H+ + Cyromazine ⇌ NH3 + N-Cyclopropylammeline  (cytosol)
   Genes: 1256203_._3_._peg_._2390

2. rxn04780, EC 3.5.4.-
   H2O + H+ + N-Cyclopropylammeline ⇌ NH3 + N-Cyclopropylammelide  (cytosol)
   Genes: 1256203_._3_._peg_._2390

3. rxn04781, EC 3.5.4.-
   H2O + H+ + N-Cyclopropylammelide ⇌ Cyanuric acid + Cyclopropylamine  (cytosol)
   Genes: 1256203_._3_._peg_._2390

4. biuret amidohydrolase, EC 3.5.1.84
   H2O + Biuret ⇌ NH3 + Allophanate  (cytosol)
   Genes: 1256203_._3_._peg_._2490